One subsystem of Tepidimicrobiaceae_MAG_06_testmultiplegenomes (TheMEMOLab/SalmonMicrobialGenomeAtlas_SMGA), a genome-scale metabolic model of an organism or community that the file does not name: 53 reactions and 33 genes.

- AMP + ATP ⇌ 2 ADP in the cytosol. Adenylate Kinase (EC 2.7.4.3), encoded by Tepidimicrobiaceae_MAG_06__testmultiplegenomes.RAST.CDS.1840.
- AMP + triphosphate(5-) ⇌ ADP + Diphosphate in the cytosol. adenylate kinase (Inorganic triphosphate) (EC 2.7.4.3), encoded by Tepidimicrobiaceae_MAG_06__testmultiplegenomes.RAST.CDS.1840.
- ATP → 3,5-cyclic AMP(1-) + Diphosphate in the cytosol. Adenylate Cyclase (EC 4.6.1.1), encoded by Tepidimicrobiaceae_MAG_06__testmultiplegenomes.RAST.CDS.1211.
- ADPribose + H2O → AMP + 2 H+ + alpha-D-Ribose 5-phosphate in the cytosol. ADPribose Diphosphatase (EC 3.6.1.13), encoded by Tepidimicrobiaceae_MAG_06__testmultiplegenomes.RAST.CDS.1447.
- P(1),P(4)-bis(5-adenosyl) tetraphosphate(4-) + H2O → AMP + ATP + 2 H+ in the cytosol. Ap4A Hydrolase, Asymmetrically (EC 3.6.1.17, 3.6.1.61), encoded by Tepidimicrobiaceae_MAG_06__testmultiplegenomes.RAST.CDS.939.
- H2O + adenosine 3,5-bismonophosphate(4-) → AMP + phosphate in the cytosol. 3, 5-Bisphosphate Nucleotidase (EC 3.1.3.7, 3.1.3.97), no gene assigned.
- ATP + Ammonium + UTP → ADP + CTP + 2 H+ + phosphate in the cytosol. CTP Synthase (NH3) (EC 6.3.4.2), encoded by Tepidimicrobiaceae_MAG_06__testmultiplegenomes.RAST.CDS.1193.
- CTP + H2O → CMP + H+ + Diphosphate in the cytosol. Nucleoside triphosphate pyrophosphorylase (ctp) (EC 3.6.1.65, 3.6.1.8, 3.6.1.9), encoded by Tepidimicrobiaceae_MAG_06__testmultiplegenomes.RAST.CDS.1672.
- CTP + Reduced thioredoxin → dCTP + H2O + Oxidized thioredoxin in the cytosol. ribonucleoside-triphosphate reductase (CTP) (EC 1.17.4.2), encoded by Tepidimicrobiaceae_MAG_06__testmultiplegenomes.RAST.CDS.1558.
- Cytidine + H2O → cytosine + D-ribose in the cytosol. Cytidine hydrolase (EC 3.2.2.3, 3.2.2.8), encoded by Tepidimicrobiaceae_MAG_06__testmultiplegenomes.RAST.CDS.377.
- ATP + Cytidine → ADP + CMP + H+ in the cytosol. ATPcytidine 5-Phosphotransferase (EC 2.7.1.213, 2.7.1.48), encoded by Tepidimicrobiaceae_MAG_06__testmultiplegenomes.RAST.CDS.217.
- Cytidine + GTP → CMP + GDP + H+ in the cytosol. cytidine kinase (GTP) (EC 2.7.1.213, 2.7.1.48), encoded by Tepidimicrobiaceae_MAG_06__testmultiplegenomes.RAST.CDS.217.
- Cytidine + ITP(3-) → CMP + H+ + IDP(3-) in the cytosol. ITPcytidine 5-phosphotransferase, encoded by Tepidimicrobiaceae_MAG_06__testmultiplegenomes.RAST.CDS.217.
- Cytidine + UTP → CMP + H+ + UDP in the cytosol. UTPcytidine 5-phosphotransferase, encoded by Tepidimicrobiaceae_MAG_06__testmultiplegenomes.RAST.CDS.217.
- ATP + CMP ⇌ ADP + CDP in the cytosol. Cytidylate Kinase (CMP) (EC 2.7.4.14, 2.7.4.25), encoded by Tepidimicrobiaceae_MAG_06__testmultiplegenomes.RAST.CDS.1424.
- ATP + dCMP ⇌ ADP + dCDP in the cytosol. Cytidylate Kinase (dCMP) (EC 2.7.4.13, 2.7.4.14, 2.7.4.25), encoded by Tepidimicrobiaceae_MAG_06__testmultiplegenomes.RAST.CDS.1424.
- ATP + Deoxyuridine → ADP + dUMP + H+ in the cytosol. Deoxyuridine Kinase (ATP:Deoxyuridine) (EC 2.7.1.145, 2.7.1.21), encoded by Tepidimicrobiaceae_MAG_06__testmultiplegenomes.RAST.CDS.1508.
- ATP + dUMP ⇌ ADP + dUDP in the cytosol. ATP:dUMP Phosphotransferase, encoded by Tepidimicrobiaceae_MAG_06__testmultiplegenomes.RAST.CDS.1129.
- Deoxyuridine + phosphate ⇌ 2-Deoxy-D-ribose 1-phosphate + uracil in the cytosol. Deoxyuridine Phosphorylase (EC 2.4.2.1, 2.4.2.2, 2.4.2.3), encoded by (Tepidimicrobiaceae_MAG_06__testmultiplegenomes.RAST.CDS.383 or Tepidimicrobiaceae_MAG_06__testmultiplegenomes.RAST.CDS.1327) or Tepidimicrobiaceae_MAG_06__testmultiplegenomes.RAST.CDS.1444.
- H2O + Inosine → Hypoxanthine + D-ribose in the cytosol. Inosine hydrolase (EC 3.2.2.1, 3.2.2.2, 3.2.2.8), encoded by Tepidimicrobiaceae_MAG_06__testmultiplegenomes.RAST.CDS.377.
- H2O + Hypoxanthine + NAD+ → H+ + NADH + Xanthine in the cytosol. hypoxanthine dehydrogenase (EC 1.17.1.4), encoded by (Tepidimicrobiaceae_MAG_06__testmultiplegenomes.RAST.CDS.3 or Tepidimicrobiaceae_MAG_06__testmultiplegenomes.RAST.CDS.83 or Tepidimicrobiaceae_MAG_06__testmultiplegenomes.RAST.CDS.545) or (Tepidimicrobiaceae_MAG_06__testmultiplegenomes.RAST.CDS.82 or Tepidimicrobiaceae_MAG_06__testmultiplegenomes.RAST.CDS.2).
- phosphate + xanthosine ⇌ alpha-D-Ribose 1-phosphate + Xanthine in the cytosol. Purine-Nucleoside Phosphorylase (Xanthosine) (EC 2.4.2.-, 2.4.2.1), encoded by Tepidimicrobiaceae_MAG_06__testmultiplegenomes.RAST.CDS.1327 or Tepidimicrobiaceae_MAG_06__testmultiplegenomes.RAST.CDS.383.
- Adenosine + phosphate ⇌ Adenine + alpha-D-Ribose 1-phosphate in the cytosol. Purine-Nucleoside Phosphorylase (Adenosine) (EC 2.4.2.1), encoded by Tepidimicrobiaceae_MAG_06__testmultiplegenomes.RAST.CDS.1327 or Tepidimicrobiaceae_MAG_06__testmultiplegenomes.RAST.CDS.383.
- Adenine + H2O + H+ → Hypoxanthine + Ammonium in the cytosol. adenine deaminase (EC 3.5.4.2), encoded by Tepidimicrobiaceae_MAG_06__testmultiplegenomes.RAST.CDS.272 or Tepidimicrobiaceae_MAG_06__testmultiplegenomes.RAST.CDS.1634 or Tepidimicrobiaceae_MAG_06__testmultiplegenomes.RAST.CDS.542.
- dAMP(2-) + H2O → 2-deoxyadenosine + phosphate in the cytosol. 5-Nucleotidase (dAMP) (EC 3.1.3.5, 3.1.3.89), encoded by Tepidimicrobiaceae_MAG_06__testmultiplegenomes.RAST.CDS.1782.
- AMP + H2O → Adenosine + phosphate in the cytosol. 5-Nucleotidase (AMP) (EC 3.1.3.5), encoded by Tepidimicrobiaceae_MAG_06__testmultiplegenomes.RAST.CDS.1782.
- GTP + H2O → GDP + H+ + phosphate in the cytosol. nucleoside-triphosphatase (GTP) (EC 3.6.1.15, 3.6.1.5, 3.6.5.1), encoded by Tepidimicrobiaceae_MAG_06__testmultiplegenomes.RAST.CDS.996.
- dITP(4-) + H2O → 2-deoxyinosine 5-phosphate(2-) + H+ + Diphosphate in the cytosol. Nucleoside Triphosphate Pyrophosphorylase (dITP) (EC 3.6.1.-, 3.6.1.66), encoded by Tepidimicrobiaceae_MAG_06__testmultiplegenomes.RAST.CDS.981.
- H2O + XTP → H+ + Diphosphate + Xanthosine 5-phosphate in the cytosol. Nucleoside Triphosphate Pyrophosphorylase (XTP) (EC 3.6.1.-, 3.6.1.66), encoded by Tepidimicrobiaceae_MAG_06__testmultiplegenomes.RAST.CDS.981.
- ATP + L-glutamine + H2O + Xanthosine 5-phosphate → AMP + L-glutamate + GMP + 2 H+ + Diphosphate in the cytosol. GMP Synthase (EC 6.3.5.2), encoded by Tepidimicrobiaceae_MAG_06__testmultiplegenomes.RAST.CDS.635 or Tepidimicrobiaceae_MAG_06__testmultiplegenomes.RAST.CDS.635.
- ATP + GMP ⇌ ADP + GDP in the cytosol. Guanylate Kinase (GMP:ATP) (EC 2.7.4.8), encoded by Tepidimicrobiaceae_MAG_06__testmultiplegenomes.RAST.CDS.94.
- dATP + GMP ⇌ dADP + GDP in the cytosol. guanylate kinase (GMPdATP) (EC 2.7.4.8), encoded by Tepidimicrobiaceae_MAG_06__testmultiplegenomes.RAST.CDS.94.
- ATP + dAMP(2-) ⇌ ADP + dADP in the cytosol. ATP:AMP Phosphotransferase Ec:2.7.4.11, encoded by Tepidimicrobiaceae_MAG_06__testmultiplegenomes.RAST.CDS.1840.
- GMP + H2O → Guanosine + phosphate in the cytosol. 5-Nucleotidase (GMP) (EC 3.1.3.5), encoded by Tepidimicrobiaceae_MAG_06__testmultiplegenomes.RAST.CDS.1782.
- H2O + Xanthosine 5-phosphate → phosphate + xanthosine in the cytosol. 5-Nucleotidase (XMP) (EC 3.1.3.5), encoded by Tepidimicrobiaceae_MAG_06__testmultiplegenomes.RAST.CDS.1782.
- ATP + H2O → AMP + H+ + Diphosphate in the cytosol. Nucleoside triphosphate pyrophosphorylase (atp) (EC 3.6.1.8, 3.6.1.9), encoded by Tepidimicrobiaceae_MAG_06__testmultiplegenomes.RAST.CDS.1672.
- H2O + UTP → H+ + Diphosphate + UMP in the cytosol. Nucleoside triphosphate pyrophosphorylase (utp) (EC 3.6.1.8, 3.6.1.9), encoded by Tepidimicrobiaceae_MAG_06__testmultiplegenomes.RAST.CDS.1672.
- ATP + UMP ⇌ ADP + UDP in the cytosol. UMP Kinase (EC 2.7.4.14, 2.7.4.22, 2.7.4.4), encoded by Tepidimicrobiaceae_MAG_06__testmultiplegenomes.RAST.CDS.1280.
- H2O + ITP(3-) → H+ + IMP + Diphosphate in the cytosol. Nucleoside Triphosphate Pyrophosphorylase (ITP) (EC 3.6.1.-, 3.6.1.8, 3.6.1.9), encoded by Tepidimicrobiaceae_MAG_06__testmultiplegenomes.RAST.CDS.981.
- H2O + IMP + NAD+ → H+ + NADH + Xanthosine 5-phosphate in the cytosol. IMP Dehydrogenase (EC 1.1.1.205), encoded by Tepidimicrobiaceae_MAG_06__testmultiplegenomes.RAST.CDS.636.
- H2O + Guanosine 3,5-bis(diphosphate) → GDP + Diphosphate in the cytosol. guanosine-3,5-bis(diphosphate) 3-diphosphatase (EC 3.1.7.2), encoded by Tepidimicrobiaceae_MAG_06__testmultiplegenomes.RAST.CDS.1029.
- GDP + Reduced thioredoxin → dGDP + H2O + Oxidized thioredoxin in the cytosol. Ribonucleoside-Diphosphate Reductase (GDP) (EC 1.17.4.1), encoded by Tepidimicrobiaceae_MAG_06__testmultiplegenomes.RAST.CDS.1161 or Tepidimicrobiaceae_MAG_06__testmultiplegenomes.RAST.CDS.1305.
- ATP + dGMP ⇌ ADP + dGDP in the cytosol. Deoxyguanylate Kinase (dGMP:ATP) (EC 2.7.4.12, 2.7.4.13, 2.7.4.8), encoded by Tepidimicrobiaceae_MAG_06__testmultiplegenomes.RAST.CDS.94.
- ATP + Reduced thioredoxin → dATP + H2O + Oxidized thioredoxin in the cytosol. ribonucleoside-triphosphate reductase (ATP) (EC 1.17.4.2), encoded by Tepidimicrobiaceae_MAG_06__testmultiplegenomes.RAST.CDS.1558.
- GTP + Reduced thioredoxin → dGTP + H2O + Oxidized thioredoxin in the cytosol. ribonucleoside-triphosphate reductase (GTP) (EC 1.17.4.2), encoded by Tepidimicrobiaceae_MAG_06__testmultiplegenomes.RAST.CDS.1558.
- dGTP + H2O → dGMP + H+ + Diphosphate in the cytosol. Nucleoside triphosphate pyrophosphorylase (dgtp) (EC 3.6.1.-, 3.6.1.19, 3.6.1.9), encoded by Tepidimicrobiaceae_MAG_06__testmultiplegenomes.RAST.CDS.1672.
- dGMP + H2O → Deoxyguanosine + phosphate in the cytosol. 5-Nucleotidase (dGMP) (EC 3.1.3.5, 3.1.3.89), encoded by Tepidimicrobiaceae_MAG_06__testmultiplegenomes.RAST.CDS.1782.
- Reduced thioredoxin + UTP → dUTP + H2O + Oxidized thioredoxin in the cytosol. ribonucleoside-triphosphate reductase (UTP) (EC 1.17.4.2), encoded by Tepidimicrobiaceae_MAG_06__testmultiplegenomes.RAST.CDS.1558.
- ATP + Thymidine → ADP + dTMP + H+ in the cytosol. Thymidine Kinase (ATP:Thymidine) (EC 2.7.1.145, 2.7.1.21), encoded by Tepidimicrobiaceae_MAG_06__testmultiplegenomes.RAST.CDS.1508.
- ATP + dTMP → ADP + dTDP in the cytosol. DTMP Kinase (EC 2.7.4.12, 2.7.4.13, 2.7.4.9), encoded by Tepidimicrobiaceae_MAG_06__testmultiplegenomes.RAST.CDS.1129.
- ATP + dTDP ⇌ ADP + dTTP in the cytosol. Nucleoside-Diphosphate Kinase (ATP:dTDP) (EC 2.7.4.6), no gene assigned.
- dTTP + H2O → dTMP + H+ + Diphosphate in the cytosol. Nucleoside triphosphate pyrophosphorylase (dttp) (EC 3.6.1.19, 3.6.1.9), encoded by Tepidimicrobiaceae_MAG_06__testmultiplegenomes.RAST.CDS.1672.
- H2O + Uridine → D-ribose + uracil in the cytosol. Uridine hydrolase (EC 3.2.2.3), encoded by Tepidimicrobiaceae_MAG_06__testmultiplegenomes.RAST.CDS.377.

Genes: Tepidimicrobiaceae_MAG_06__testmultiplegenomes.RAST.CDS.272, Tepidimicrobiaceae_MAG_06__testmultiplegenomes.RAST.CDS.1634, Tepidimicrobiaceae_MAG_06__testmultiplegenomes.RAST.CDS.542, Tepidimicrobiaceae_MAG_06__testmultiplegenomes.RAST.CDS.1840, Tepidimicrobiaceae_MAG_06__testmultiplegenomes.RAST.CDS.1211, Tepidimicrobiaceae_MAG_06__testmultiplegenomes.RAST.CDS.1447, Tepidimicrobiaceae_MAG_06__testmultiplegenomes.RAST.CDS.939, Tepidimicrobiaceae_MAG_06__testmultiplegenomes.RAST.CDS.1193, Tepidimicrobiaceae_MAG_06__testmultiplegenomes.RAST.CDS.377, Tepidimicrobiaceae_MAG_06__testmultiplegenomes.RAST.CDS.217, Tepidimicrobiaceae_MAG_06__testmultiplegenomes.RAST.CDS.1424, Tepidimicrobiaceae_MAG_06__testmultiplegenomes.RAST.CDS.94, Tepidimicrobiaceae_MAG_06__testmultiplegenomes.RAST.CDS.1129, Tepidimicrobiaceae_MAG_06__testmultiplegenomes.RAST.CDS.1508, Tepidimicrobiaceae_MAG_06__testmultiplegenomes.RAST.CDS.383, Tepidimicrobiaceae_MAG_06__testmultiplegenomes.RAST.CDS.1327, Tepidimicrobiaceae_MAG_06__testmultiplegenomes.RAST.CDS.1444, Tepidimicrobiaceae_MAG_06__testmultiplegenomes.RAST.CDS.635, Tepidimicrobiaceae_MAG_06__testmultiplegenomes.RAST.CDS.3, Tepidimicrobiaceae_MAG_06__testmultiplegenomes.RAST.CDS.83, Tepidimicrobiaceae_MAG_06__testmultiplegenomes.RAST.CDS.545, Tepidimicrobiaceae_MAG_06__testmultiplegenomes.RAST.CDS.82, Tepidimicrobiaceae_MAG_06__testmultiplegenomes.RAST.CDS.2, Tepidimicrobiaceae_MAG_06__testmultiplegenomes.RAST.CDS.636, Tepidimicrobiaceae_MAG_06__testmultiplegenomes.RAST.CDS.1782, Tepidimicrobiaceae_MAG_06__testmultiplegenomes.RAST.CDS.996, Tepidimicrobiaceae_MAG_06__testmultiplegenomes.RAST.CDS.1672, Tepidimicrobiaceae_MAG_06__testmultiplegenomes.RAST.CDS.981, Tepidimicrobiaceae_MAG_06__testmultiplegenomes.RAST.CDS.1029, Tepidimicrobiaceae_MAG_06__testmultiplegenomes.RAST.CDS.1161, Tepidimicrobiaceae_MAG_06__testmultiplegenomes.RAST.CDS.1305, Tepidimicrobiaceae_MAG_06__testmultiplegenomes.RAST.CDS.1558, Tepidimicrobiaceae_MAG_06__testmultiplegenomes.RAST.CDS.1280

Subsystem: Nucleotide interconversion